Fatty acid biosynthesis in Streptomyces coelicolor A3(2)
Subsystem of Streptomyces coelicolor A3(2) (ModelSEED/ProjectNotebooks), a genome-scale metabolic model of Streptomyces coelicolor A3(2). It holds 32 reactions and 24 genes.
The model file names no subsystems; reactions are grouped by the subsystem or pathway that their identifiers have in BiGG, VMH, KEGG or MetaCyc, so a group may be only a fragment of its pathway.

1. Palmitate:CoA ligase (AMP-forming), EC 6.2.1.3
   H+ + Palmitate + CoA + ATP → PPi + AMP + Palmitoyl-CoA  (cytosol)
   Genes: peg_287 or peg_2097 or peg_4458 or peg_3396 or peg_2685 or peg_2526 or peg_6141 or peg_7178 or peg_7263 or peg_6490 or peg_6727 or peg_6903

2. hexadecanoyl-ACP:[acyl-carrier-protein] transferase
   CoA + hexadecanoyl-acp ⇌ ACP + Palmitoyl-CoA  (cytosol)
   Genes: peg_2352

3. malonyl-ACP:[acyl-carrier-protein] transferase, EC 2.3.1.39, 2.3.1.85, 2.3.1.86
   ACP + Malonyl-CoA ⇌ Malonyl-acyl-carrierprotein- + CoA  (cytosol)
   Genes: peg_2352

4. hexanoyl-[acyl-carrier protein]:malonyl-[acyl-carrier-protein], EC 2.3.1.179, 2.3.1.180, 2.3.1.41
   Malonyl-acyl-carrierprotein- + H+ + Hexanoyl-ACP → CO2 + ACP + 3-oxooctanoyl-acp  (cytosol)
   Genes: peg_519 or peg_2355 or peg_5835 or peg_5837 or peg_3208

5. (3R)-3-Hydroxyoctanoyl-[acyl-carrier-protein]:NADP+ oxidoreductase, EC 1.1.1.100, 2.3.1.85, 2.3.1.86
   NADP + (R)-3-Hydroxyoctanoyl-[acyl-carrier protein] ⇌ H+ + NADPH + 3-oxooctanoyl-acp  (cytosol)
   Genes: peg_4456 or peg_1782 or peg_1313

6. acetyl-CoA:[acyl-carrier-protein] S-acetyltransferase, EC 2.3.1.179, 2.3.1.180, 2.3.1.38
   ACP + Acetyl-CoA ⇌ CoA + Acetyl-ACP  (cytosol)
   Genes: peg_519 or peg_2355 or peg_5835 or peg_5837 or peg_3208

7. Acyl-[acyl-carrier-protein]:malonyl-[acyl-carrier-protein], EC 2.3.1.179, 2.3.1.180, 2.3.1.41
   Malonyl-acyl-carrierprotein- + H+ + Acetyl-ACP → CO2 + ACP + Acetoacetyl-ACP  (cytosol)
   Genes: peg_519 or peg_2355 or peg_5835 or peg_5837 or peg_3208

8. (3R)-3-Hydroxybutanoyl-[acyl-carrier protein]:NADP+ oxidoreductase, EC 1.1.1.100, 2.3.1.85, 2.3.1.86
   NADP + (R)-3-Hydroxybutanoyl-[acyl-carrier protein] ⇌ Acetoacetyl-ACP + H+ + NADPH  (cytosol)
   Genes: peg_4456 or peg_1782 or peg_1313

9. Octanoyl-[acyl-carrier protein]:malonyl-[acyl-carrier-protein], EC 2.3.1.179, 2.3.1.180, 2.3.1.41
   Malonyl-acyl-carrierprotein- + H+ + Octanoyl-ACP → CO2 + ACP + 3-oxodecanoyl-acp  (cytosol)
   Genes: peg_519 or peg_2355 or peg_5835 or peg_5837 or peg_3208

10. (3R)-3-Hydroxydecanoyl-[acyl-carrier-protein]:NADP+ oxidoreductase, EC 1.1.1.100, 2.3.1.85, 2.3.1.86
   (R)-3-Hydroxydecanoyl-[acyl-carrier protein] + NADP ⇌ H+ + 3-oxodecanoyl-acp + NADPH  (cytosol)
   Genes: peg_4456 or peg_1782 or peg_1313

11. Tetradecanoyl-[acyl-carrier protein]:malonyl-[acyl-carrier-protein], EC 2.3.1.179, 2.3.1.180, 2.3.1.41
   Malonyl-acyl-carrierprotein- + Myristoyl-ACP + H+ → CO2 + ACP + 3-oxohexadecanoyl-acp  (cytosol)
   Genes: peg_519 or peg_2355 or peg_5835 or peg_5837 or peg_3208

12. (3R)-3-Hydroxypalmitoyl-[acyl-carrier-protein]:NADP+ oxidoreductase, EC 1.1.1.100, 2.3.1.85, 2.3.1.86
   NADP + R-3-hydroxypalmitoyl-acyl-carrierprotein- ⇌ 3-oxohexadecanoyl-acp + H+ + NADPH  (cytosol)
   Genes: peg_4456 or peg_1782 or peg_1313

13. dodecanoyl-[acyl-carrier-protein]:malonyl-[acyl-carrier-protein], EC 2.3.1.179, 2.3.1.180, 2.3.1.41
   Malonyl-acyl-carrierprotein- + Dodecanoyl-ACP + H+ → CO2 + ACP + 3-oxotetradecanoyl-acp  (cytosol)
   Genes: peg_519 or peg_2355 or peg_5835 or peg_5837 or peg_3208

14. (3R)-3-Hydroxytetradecanoyl-[acyl-carrier-protein]:NADP+, EC 1.1.1.100, 2.3.1.85, 2.3.1.86
   NADP + HMA ⇌ 3-oxotetradecanoyl-acp + H+ + NADPH  (cytosol)
   Genes: peg_4456 or peg_1782 or peg_1313

15. butyryl-[acyl-carrier protein]:malonyl-[acyl-carrier-protein], EC 2.3.1.179, 2.3.1.180, 2.3.1.41
   Butyryl-ACP + Malonyl-acyl-carrierprotein- + H+ → CO2 + ACP + 3-Oxohexanoyl-[acp]  (cytosol)
   Genes: peg_519 or peg_2355 or peg_5835 or peg_5837 or peg_3208

16. (3R)-3-Hydroxyhexanoyl-[acyl-carrier-protein]:NADP+ oxidoreductase, EC 1.1.1.100, 2.3.1.85, 2.3.1.86
   NADP + D-3-Hydroxyhexanoyl-[acp] ⇌ 3-Oxohexanoyl-[acp] + H+ + NADPH  (cytosol)
   Genes: peg_4456 or peg_1782 or peg_1313

17. Decanoyl-[acyl-carrier protein]:malonyl-[acyl-carrier-protein], EC 2.3.1.179, 2.3.1.180, 2.3.1.41
   Malonyl-acyl-carrierprotein- + H+ + Decanoyl-ACP → CO2 + ACP + 3-oxododecanoyl-acp  (cytosol)
   Genes: peg_519 or peg_2355 or peg_5835 or peg_5837 or peg_3208

18. (3R)-3-Hydroxydodecanoyl-[acyl-carrier-protein]:NADP+ oxidoreductase, EC 1.1.1.100, 2.3.1.85, 2.3.1.86
   NADP + D-3-Hydroxydodecanoyl-[acp] ⇌ H+ + 3-oxododecanoyl-acp + NADPH  (cytosol)
   Genes: peg_4456 or peg_1782 or peg_1313

19. Butyryl-[acyl-carrier protein]:malonyl-CoA, EC 1.3.1.10
   But-2-enoyl-[acyl-carrier protein] + H+ + NADPH → Butyryl-ACP + NADP  (cytosol)
   Genes: peg_7734 or peg_5192

20. Hexadecanoyl-[acyl-carrier protein:malonyl-CoA, EC 1.3.1.10, 2.3.1.85
   H+ + NADPH + (2E)-Hexadecenoyl-[acp] → NADP + hexadecanoyl-acp  (cytosol)
   Genes: peg_7734 or peg_5192

21. Dodecanoyl-[acyl-carrier protein]: malonyl-CoA, EC 1.3.1.10, 1.3.1.39, 2.3.1.85
   H+ + NADPH + (2E)-Dodecenoyl-[acp] → NADP + Dodecanoyl-ACP  (cytosol)
   Genes: peg_7734 or peg_5192

22. Decanoyl-[acyl-carrier protein]:malonyl-CoA, EC 1.3.1.10, 2.3.1.85
   H+ + (2E)-Decenoyl-[acp] + NADPH → NADP + Decanoyl-ACP  (cytosol)
   Genes: peg_7734 or peg_5192

23. Tetradecanoyl-[acyl-carrier protein]:malonyl-CoA, EC 1.3.1.10, 2.3.1.85
   (2E)-Tetradecenoyl-[acp] + H+ + NADPH → NADP + Myristoyl-ACP  (cytosol)
   Genes: peg_7734 or peg_5192

24. Octanoyl-[acyl-carrier protein]:malonyl-CoA, EC 1.3.1.10, 1.3.1.39, 2.3.1.85
   H+ + NADPH + (2E)-Octenoyl-[acp] → NADP + Octanoyl-ACP  (cytosol)
   Genes: peg_7734 or peg_5192

25. Hexanoyl-[acyl-carrier protein]:oxoacyl- and enoyl-reducing and, EC 1.3.1.10, 1.3.1.39, 2.3.1.85
   H+ + (2E)-Hexenoyl-[acp] + NADPH → NADP + Hexanoyl-ACP  (cytosol)
   Genes: peg_7734 or peg_5192

26. Butyryl-[acyl-carrier protein]:malonyl-CoA, EC 1.3.1.9, 2.3.1.86
   But-2-enoyl-[acyl-carrier protein] + NADH + H+ → Butyryl-ACP + NAD  (cytosol)
   Genes: peg_1781

27. Tetradecanoyl-[acyl-carrier protein]:malonyl-CoA, EC 1.3.1.9, 2.3.1.86
   NADH + (2E)-Tetradecenoyl-[acp] + H+ → Myristoyl-ACP + NAD  (cytosol)
   Genes: peg_1781

28. Hexadecanoyl-[acyl-carrier protein]:malonyl-CoA, EC 1.3.1.9, 2.3.1.86
   NADH + H+ + (2E)-Hexadecenoyl-[acp] → NAD + hexadecanoyl-acp  (cytosol)
   Genes: peg_1781

29. Dodecanoyl-[acyl-carrier protein]:malonyl-CoA, EC 1.3.1.9, 2.3.1.86
   NADH + H+ + (2E)-Dodecenoyl-[acp] → Dodecanoyl-ACP + NAD  (cytosol)
   Genes: peg_1781

30. Octanoyl-[acyl-carrier protein]:malonyl-CoA, EC 1.3.1.9, 2.3.1.86
   NADH + H+ + (2E)-Octenoyl-[acp] → NAD + Octanoyl-ACP  (cytosol)
   Genes: peg_1781

31. Hexanoyl-[acyl-carrier protein]:malonyl-CoA, EC 1.3.1.9, 2.3.1.86
   NADH + H+ + (2E)-Hexenoyl-[acp] → NAD + Hexanoyl-ACP  (cytosol)
   Genes: peg_1781

32. Decanoyl-[acyl-carrier protein]:malonyl-CoA, EC 1.3.1.9, 2.3.1.86
   NADH + H+ + (2E)-Decenoyl-[acp] → NAD + Decanoyl-ACP  (cytosol)
   Genes: peg_1781

Genes: peg_287, peg_2097, peg_4458, peg_3396, peg_2685, peg_2526, peg_6141, peg_7178, peg_7263, peg_6490, peg_6727, peg_6903, peg_7734, peg_5192, peg_519, peg_2355, peg_5835, peg_5837, peg_3208, peg_2352, peg_1781, peg_4456, peg_1782, peg_1313